Pathway: Lysine degradation - Zymomonas mobilis subsp. mobilis ZM4
KEGG pathway zmo00310
Organism: Zymomonas mobilis subsp. mobilis ZM4 (Prokaryotes > Bacteria > Alphaproteobacteria > Zymomonas)
Projected from a reference pathway through KEGG orthologs, so not all of it need apply to this organism.
Class: Metabolism > Amino acid metabolism

[Reactions]
  5-Oxopentanoate <=> Glutarate. 5-Oxopentanoate + NAD+ + H2O <=> Glutarate + NADH + H+ (R02401, EC 1.2.1.20). Catalysed by succinate-semialdehyde dehydrogenase / glutarate-semialdehyde dehydrogenase: ZMO1754.
  Delta1-Piperideine-2-carboxylate => L-Pipecolate. L-Pipecolate + NADP+ <=> Delta1-Piperideine-2-carboxylate + NADPH + H+ (R02203, EC 1.5.1.1). Catalysed by 1-piperideine-2-carboxylate/1-pyrroline-2-carboxylate reductase [NAD(P)H]: ZMO1975.
  Enzyme N6-(dihydrolipoyl)lysine => Enzyme N6-(lipoyl)lysine. Enzyme N6-(dihydrolipoyl)lysine + NAD+ <=> Enzyme N6-(lipoyl)lysine + NADH + H+ (R07618, EC 1.8.1.4). Catalysed by dihydrolipoyl dehydrogenase: ZMO0512.
  Delta1-Piperideine-2-carboxylate => L-Pipecolate. L-Pipecolate + NAD+ <=> Delta1-Piperideine-2-carboxylate + NADH + H+ (R02201, EC 1.5.1.1). Catalysed by 1-piperideine-2-carboxylate/1-pyrroline-2-carboxylate reductase [NAD(P)H]: ZMO1975.
